# Nitrogen metabolism - Lacticaseibacillus rhamnosus LOCK900
KEGG pathway lro00910
Organism: Lacticaseibacillus rhamnosus LOCK900 (Prokaryotes > Bacteria > Bacilli > Lacticaseibacillus)
Genes are placed on KEGG's reference pathway by orthology. The organism may not use every step.
Class: Metabolism > Energy metabolism

Reactions
  Ammonia => L-Glutamine. ATP + L-Glutamate + Ammonia <=> ADP + Orthophosphate + L-Glutamine (R00253, EC 6.3.1.2). Catalysed by glutamine synthetase: LOCK900_0497, LOCK900_1641.
  L-Glutamate <=> Ammonia. L-Glutamate + NADP+ + H2O <=> 2-Oxoglutarate + Ammonia + NADPH + H+ (R00248, EC 1.4.1.13, 1.4.1.4). Catalysed by glutamate dehydrogenase (NADP+): LOCK900_0555; glutamate synthase (NADPH) large chain: LOCK900_2521; glutamate synthase (NADPH) small chain: LOCK900_2520.
  L-Glutamine => L-Glutamate. 2 L-Glutamate + NADP+ <=> L-Glutamine + 2-Oxoglutarate + NADPH + H+ (R00114, EC 1.4.1.13). Catalysed by glutamate synthase (NADPH) large chain: LOCK900_2521; glutamate synthase (NADPH) small chain: LOCK900_2520.
  CO2 => HCO3-. HCO3- + H+ <=> CO2 + H2O (R10092, EC 4.2.1.1). Catalysed by carbonic anhydrase: LOCK900_0572.
